Inositol phosphate metabolism in Salmonella enterica subsp enterica serovar Agona str 24 H 04
Subsystem of AGORA2 Salmonella enterica subsp enterica serovar Agona str 24 H 04, a genome-scale metabolic model of Salmonella enterica subsp enterica serovar Agona str 24 H 04, version 2.01. It holds 17 reactions and 21 genes.

- H2O + 1-phosphatidyl-1D-myo-inositol 3,4-bisphosphate(5-) -> 1-phosphatidyl-1D-myo-inositol 3-phosphate(3-) + phosphate in the cytosol. 1-Phosphatidyl-1D-Myo-Inositol-3, 4-Bisphosphate 4-Phosphohydrolase (EC 3.1.3.66), encoded by SA24_RS26045.
- H2O + 1-phosphatidyl-1D-myo-inositol 3,4-bisphosphate(5-) -> 1-phosphatidyl-1D-myo-inositol 4-phosphate(3-) + phosphate in the cytosol. Phosphatidylinositol-3, 4, 5-Trisphosphate 3-Phosphatase (EC 3.1.3.67), encoded by WP_000106854.1.
- ATP + 1-phosphatidyl-1D-myo-inositol 4-phosphate(3-) <-> ADP + H+ + phosphatidylinositol 4,5-bisphosphate in the cytosol. ATP:1-phosphatidyl-1D-myo-inositol-4-phosphate 5-phosphotransferase, encoded by WP_000983569.1 or WP_000818621.1.
- H2O + 1-phosphatidyl-1D-myo-inositol 3,4,5-trisphosphate(7-) <-> phosphatidylinositol 4,5-bisphosphate + phosphate in the cytosol. Phosphatidylinositol-3,4,5-trisphosphate 3-phosphohydrolase, encoded by WP_000948795.1.
- H2O + 1D-myo-Inositol 1,3-bisphosphate -> 1D-myo-inositol 1-phosphate(2-) + phosphate in the cytosol. Inositol-1, 3-Bisphosphate 3-Phosphatase (EC 3.1.3.64), encoded by WP_000106854.1.
- H2O + 1D-myo-inositol 1-phosphate(2-) -> myo-inositol + phosphate in the cytosol. Myo-Inositol 1-Phosphatase (EC 3.1.3.25), encoded by SA24_RS14080.
- myo-inositol + NAD+ -> 2-Inosose + H+ + NADH in the cytosol. inositol 2 dehydrogenase (EC 1.1.1.18), encoded by WP_000172704.1 or WP_000736098.1.
- 2-Inosose -> D-2,3-Diketo 4-deoxy-epi-inositol + H2O in the cytosol. 2-Inosose dehydratase (EC 4.2.1.44), encoded by SA24_RS25940.
- D-2,3-Diketo 4-deoxy-epi-inositol + H2O -> 2-deoxy-5-keto-D-gluconic acid + H+ in the cytosol. D-2,3-Diketo 4-deoxy-epi-inositol dehydratase (EC 3.7.1), encoded by SA24_RS25910.
- 5-Deoxy glucuronic acid <-> 2-deoxy-5-keto-D-gluconic acid in the cytosol. 5-deoxy-glucuronate isomerase (EC 5.3.1.-) (EC 5.3.1.30), encoded by SA24_RS25955 or WP_000002010.1.
- ATP + 2-deoxy-5-keto-D-gluconic acid -> ADP + 6-phosphonato-5-dehydro-2-deoxy-D-gluconate(3-) + H+ in the cytosol. 2-Deoxy-5-Keto-D-gluconate kinase (EC 2.7.1.92), encoded by SA24_RS25915 and (SA24_RS25955 or WP_000002010.1).
- D-2,3-Diketo 4-deoxy-epi-inositol + H2O -> 5-Deoxy glucuronic acid + H+ in the cytosol. D-2,3-Dikety 4-deoxy-epi-inisitol dehydratase (EC 3.7.1.22), encoded by SA24_RS25910 or (WP_001098923.1 or SA24_RS22520).
- ATP + 1D-myo-inositol 1,4,5-trisphosphate(6-) -> ADP + H+ + 1D-myo-inositol 1,3,4,5-tetrakisphosphate(8-) in the cytosol. Inositol-1, 4, 5-Trisphosphate 3-Kinase, encoded by WP_000561696.1 or SA24_RS24215.
- H2O + 1D-myo-Inositol 3,4-bisphosphate -> 1D-myo-inositol 3-phosphate(2-) + phosphate in the cytosol. Inositol-3, 4-Bisphosphate 4-Phosphatase (EC 3.1.3.66), encoded by SA24_RS26045.
- H2O + 1D-myo-inositol 3-phosphate(2-) -> myo-inositol + phosphate in the cytosol. Myo-Inositol 3-Phosphatase (EC 3.1.3.25), encoded by SA24_RS14080.
- H2O + 1D-myo-inositol 4-phosphate(2-) -> myo-inositol + phosphate in the cytosol. Myo-Inositol 4-Phosphatase (EC 3.1.3.25), encoded by SA24_RS14080.
- H2O + myo-inositol hexakisphosphate(12-) <-> myo-inositol 1,3,4,5,6-pentakisphosphate(10-) + phosphate in the cytosol. myo-Inositol-hexakisphosphate 6-phosphohydrolase, encoded by SA24_RS29450 or WP_001132983.1 or SA24_RS21645 or SA24_RS17520.